Cardiolipin Biosynthesis CL(18:0/22:5(4Z,7Z,10Z,13Z,16Z)/20:4(5Z,8Z,11Z,14Z)/20:3(11Z,14Z,17Z)) (SMP0651310)

Organism: Rattus norvegicus
Category: Metabolite Pathway / Metabolic

Description
Cardiolipin (CL) is an important component of the inner mitochondrial membrane where it constitutes about 20% of the total lipid composition. It is essential for the optimal function of numerous enzymes that are involved in mitochondrial energy metabolism (Wikipedia). Cardiolipin biosynthesis occurs mainly in the mitochondria, but there also exists an alternative synthesis route for CDP-diacylglycerol that takes place in the endoplasmic reticulum. This second route may supplement this pathway. All membrane-localized enzymes are coloured dark green in the image. First, dihydroxyacetone phosphate (or glycerone phosphate) from glycolysis is used by the cytosolic enzyme glycerol-3-phosphate dehydrogenase [NAD(+)] to synthesize sn-glycerol 3-phosphate. Second, the mitochondrial outer membrane enzyme glycerol-3-phosphate acyltransferase esterifies an acyl-group to the sn-1 position of sn-glycerol 3-phosphate to form 1-acyl-sn-glycerol 3-phosphate (lysophosphatidic acid or LPA). Third, the enzyme 1-acyl-sn-glycerol-3-phosphate acyltransferase converts LPA into phosphatidic acid (PA or 1,2-diacyl-sn-glycerol 3-phosphate) by esterifying an acyl-group to the sn-2 position of the glycerol backbone. PA is then transferred to the inner mitochondrial membrane to continue cardiolipin synthesis. Fourth, magnesium-dependent phosphatidate cytidylyltransferase catalyzes the conversion of PA into CDP-diacylglycerol. Fifth, CDP-diacylglycerol--glycerol-3-phosphate 3-phosphatidyltransferase synthesizes phosphatidylglycerophosphate (PGP). Sixth, phosphatidylglycerophosphatase and protein-tyrosine phosphatase dephosphorylates PGP to form phosphatidylglycerol (PG). Last, cardiolipin synthase catalyzes the synthesis of cardiolipin by transferring a phosphatidyl group from a second CDP-diacylglycerol to PG. It requires a divalent metal cation cofactor.

References
PMID 15057822, PMID 22673903, PMID 15489334, PMID 15632090